One subsystem of kegg_model (ArnaudBelcour/kegg2bipartitegraph), a genome-scale metabolic model of an organism or community that the file does not name: 5 reactions and 10 genes.

1. (R)-2-phospho-3-sulfolactate phosphohydrolase
   (2R)-O-Phospho-3-sulfolactate + H2O => (2R)-3-Sulfolactate + Orthophosphate  (cytosol)
   Genes: K05979

2. (2R)-3-sulfolactate:NAD+ oxidoreductase
   (2R)-3-Sulfolactate + NAD+ => 3-Sulfopyruvate + NADH + H+  (cytosol)
   Genes: K00024 or K00025 or K00026 or K05884

3. sulfopyruvate carboxy-lyase
   3-Sulfopyruvate => Sulfoacetaldehyde + CO2  (cytosol)
   Genes: K06034 or K13039 or K24393

4. [protein]-S-sulfanyl-L-cysteine:sulfoacetaldehyde sulfurtransferase
   [Protein]-S-sulfanyl-L-cysteine + Sulfoacetaldehyde + 4 Reduced ferredoxin + 4 H+ => [Protein]-L-cysteine + Coenzyme M + 4 Oxidized ferredoxin  (cytosol)
   Genes: K28715

5. (2R)-O-phospho-3-sulfolactate sulfo-lyase
   (2R)-O-Phospho-3-sulfolactate => Sulfite + Phosphoenolpyruvate  (cytosol)
   Genes: K08097

Subsystem: Coenzyme M biosynthesis